ReBMGlcn (HelgeMonsson/MasterThesis): Cofactor and Prosthetic Group Biosynthesis (part 2 of 2)
Organism: Escherichia coli str. K-12 substr. MG1655
221 reactions and 186 genes.
The model file names no subsystems; reactions are grouped by the subsystem or pathway that their identifiers have in BiGG, VMH, KEGG or MetaCyc, so a group may be only a fragment of its pathway.

- Bis-molybdopterin mono-guanine dinucleotide + GTP + H+ => Bis-molybdopterin guanine dinucleotide + Diphosphate in the cytosol. Bis-molybdopterin guanine dinucleotide synthase, encoded by (mobA [b3857] and mobB [b3856]) or mobA [b3857].
- Adenylated molybdopterin + Tungsten binding cofactor => AMP + Tungsten bispterin cofactor + Copper in the cytosol. Tungsten bispterin cofactor synthase, encoded by moeA [b0827].
- Tungsten bispterin cofactor + GTP + H+ => Tungsten bispterin cofactor mono-guanine dinucleotide + Diphosphate in the cytosol. Tungsten bispterin guanine dinucleotide synthase (single GDP), encoded by (mobA [b3857] and mobB [b3856]) or mobA [b3857].
- Tungsten bispterin cofactor mono-guanine dinucleotide + GTP + H+ => Tungsten bispterin cofactor guanine dinucleotide + Diphosphate in the cytosol. Tungsten bispterin guanine dinucleotide synthase, encoded by (mobA [b3857] and mobB [b3856]) or mobA [b3857].
- 2 H+ + Molybdate + Adenylated molybdopterin => AMP + Copper + H2O + Molybdenum cofactor in the cytosol. Molybdenum cofactor synthase, encoded by moeA [b0827].
- CTP + H+ + Molybdenum cofactor => Molybdopterin cytosine dinucleotide + Diphosphate in the cytosol. Molybdopterin cytidine dinucleotide synthase, encoded by mocA [b2877].
- GTP + H+ + Molybdenum cofactor => Molybdopterin guanine dinucleotide + Diphosphate in the cytosol. Molybdopterin guanine dinucleotide synthase, encoded by (mobA [b3857] and mobB [b3856]) or mobA [b3857].
- 2 H+ + Adenylated molybdopterin + Tungstate => AMP + Copper + H2O + Tungsten binding cofactor in the cytosol. Tungsten pterin cofactor synthase, encoded by moeA [b0827].
- 4-Hydroxy-L-threonine + ATP => ADP + H+ + O-Phospho-4-hydroxy-L-threonine in the cytosol. 4-Hydroxy-L-threonine kinase (EC 2.7.1), encoded by thrB [b0003].
- FMN + H2O => Phosphate + Riboflavin in the periplasm. Acid phosphatase (FMN), encoded by phoA [b0383].
- Apoprotein + CoA => Acyl carrier protein + H+ + Adenosine 3',5'-bisphosphate in the cytosol. Acyl-carrier protein synthase (EC 2.7.8.7), encoded by acpS [b2563] or acpT [b3475].
- Chorismate + L-Glutamine => 4-amino-4-deoxychorismate + L-Glutamate in the cytosol. 4-amino-4-deoxychorismate synthase (EC 2.6.1.85), encoded by pabB [b1812] and pabA [b3360].
- 4-amino-4-deoxychorismate => 4-Aminobenzoate + H+ + Pyruvate in the cytosol. 4-aminobenzoate synthase (EC 4.1.3.38), encoded by pabC [b1096] or ubiC [b4039].
- 5-amino-1-(5-phospho-D-ribosyl)imidazole + H2O + NAD+ => 4-Amino-2-methyl-5-phosphomethylpyrimidine + 2 Formate + 3 H+ + NADH in the cytosol. 4-amino-2-methyl-5-phosphomethylpyrimidine synthetase, encoded by thiC [b3994].
- 4-Amino-2-methyl-5-phosphomethylpyrimidine + ATP => 2-Methyl-4-amino-5-hydroxymethylpyrimidine diphosphate + ADP in the cytosol. Phosphomethylpyrimidine kinase (EC 2.7.4.7), encoded by thiD [b2103].
- 2-Methyl-4-amino-5-hydroxymethylpyrimidine diphosphate + H2O => 4-Amino-2-methyl-5-phosphomethylpyrimidine + H+ + Phosphate in the cytosol. 2-Methyl-4-amino-5-hydroxymethylpyrimidine diphosphatase, encoded by cof [b0446] or nudJ [b1134].
- L-Aspartate + H+ => Beta-Alanine + CO2 in the cytosol. Aspartate 1-decarboxylase (EC 4.1.1.11, 4.1.1.15), encoded by panD [b0131].
- Beta-Alanine + ATP + (R)-Pantoate => AMP + H+ + (R)-Pantothenate + Diphosphate in the cytosol. Pantothenate synthase (EC 6.3.2.1), encoded by panC [b0133].
- ATP + (R)-Pantothenate => D-4'-Phosphopantothenate + ADP + H+ in the cytosol. Pantothenate kinase (EC 2.7.1.33), encoded by coaA [b3974].
- D-4'-Phosphopantothenate + CTP + L-Cysteine => N-((R)-4-Phosphopantothenoyl)-L-cysteine + CMP + H+ + Diphosphate in the cytosol. Phosphopantothenate-cysteine ligase (EC 6.3.2.5), encoded by dfp [b3639].
- N-((R)-4-Phosphopantothenoyl)-L-cysteine + H+ => CO2 + Pantetheine 4'-phosphate in the cytosol. Phosphopantothenoylcysteine decarboxylase (EC 4.1.1.36), encoded by dfp [b3639].
- ATP + H+ + Pantetheine 4'-phosphate => Dephospho-CoA + Diphosphate in the cytosol. Pantetheine-phosphate adenylyltransferase (EC 2.7.7.3), encoded by coaD [b3634].
- ATP + Dephospho-CoA => ADP + CoA + H+ in the cytosol. Dephospho-CoA kinase (EC 2.7.1.24), encoded by coaE [b0103].
- ATP + Dephospho-CoA => 2'-(5''-triphosphoribosyl)-3'-dephospho-CoA + Adenine in the cytosol. Triphosphoribosyl-dephospho-CoA synthase (EC 2.4.2.52), encoded by citG [b0613].
- L-Aspartate + Ubiquinone-8 => H+ + Iminoaspartate + Ubiquinol-8 in the cytosol. L-aspartate oxidase, encoded by nadB [b2574].
- Dihydroxyacetone phosphate + Iminoaspartate => 2 H2O + Phosphate + Quinolinate in the cytosol. Quinolinate synthase (EC 2.5.1.72), encoded by nadA [b0750].
- 2 H+ + 5-Phospho-alpha-D-ribose 1-diphosphate + Quinolinate => CO2 + Nicotinate D-ribonucleotide + Diphosphate in the cytosol. Nicotinate-nucleotide diphosphorylase (carboxylating) (EC 2.4.2.19), encoded by nadC [b0109].
- 5,6-Dimethylbenzimidazole + Nicotinate D-ribonucleotide => N1-(5-Phospho-alpha-D-ribosyl)-5,6-dimethylbenzimidazole + H+ + Nicotinate in the cytosol. Nicotinate-nucleotide dimethylbenzimidazole phosphoribosyltransferase (EC 2.4.2.21), encoded by cobT [b1991].
- N1-(5-Phospho-alpha-D-ribosyl)-5,6-dimethylbenzimidazole + H2O => Phosphate + N1-(alpha-D-ribosyl)-5,6-dimethylbenzimidazole in the cytosol. Alpha-ribazole 5-phosphate phosphatase (EC 3.1.3.73), encoded by cobC [b0638].
- Adenosine-GDP-cobinamide + N1-(alpha-D-ribosyl)-5,6-dimethylbenzimidazole => Adenosylcobalamin + GMP + H+ in the cytosol. Adenosylcobalamin 5'-phosphate synthase (EC 2.7.8.26), encoded by cobS [b1992].
- ATP + Cob(I)alamin + H+ <=> Adenosylcobalamin + Inorganic triphosphate in the cytosol. Cob(I)alamin adenosyltransferase (EC 2.5.1.17), encoded by btuR [b1270].
- ATP + Cobinamide + H+ <=> Adenosyl cobinamide + Inorganic triphosphate in the cytosol. Cobinamide adenyltransferase (EC 2.5.1.17), encoded by btuR [b1270].
- Adenosyl cobinamide + ATP => Adenosyl cobinamide phosphate + ADP + H+ in the cytosol. Adenosyl cobinamide kinase (EC 2.7.1.156), encoded by cobU [b1993].
- Adenosyl cobinamide phosphate + GTP + H+ => Adenosine-GDP-cobinamide + Diphosphate in the cytosol. Adenosyl cobinamide phosphate guanyltransferase (EC 2.7.7.62), encoded by cobU [b1993].
- ATP + H2O + Nicotinate + 5-Phospho-alpha-D-ribose 1-diphosphate => ADP + Nicotinate D-ribonucleotide + Phosphate + Diphosphate in the cytosol. Nicotinic acid mononucleotide pyrophosphorylase (EC 6.3.4.21), encoded by pncB [b0931].
- L-Aspartate + Menaquinone 8 => H+ + Iminoaspartate + Menaquinol 8 in the cytosol. L-aspartate oxidase, encoded by nadB [b2574].
- L-Aspartate + Fumarate => H+ + Iminoaspartate + Succinate in the cytosol. L-aspartate oxidase (EC 1.5.99), encoded by nadB [b2574].
- L-Aspartate + O2 => Hydrogen peroxide + H+ + Iminoaspartate in the cytosol. L-aspartate oxidase (EC 1.4.3.16), encoded by nadB [b2574].
- D-biotin d-sulfoxide + H+ + NADH => Biotin + H2O + NAD+ in the cytosol. Biotin sulfoxide reductase, encoded by bisC [b3551].
- D-biotin d-sulfoxide + H+ + NADPH => Biotin + H2O + NADP+ in the cytosol. Biotin sulfoxide reductase (EC 1.-.-.-), encoded by bisC [b3551].
- Chorismate => 4-Hydroxybenzoate + Pyruvate in the cytosol. Chorismate pyruvate lyase (EC 4.1.3.40), encoded by ubiC [b4039] or pabC [b1096].
- GTP + H2O => Cyclic pyranopterin monophosphate + Diphosphate in the cytosol. Cyclic pyranopterin monophosphate synthase (EC 4.1.99.18), encoded by moaC [b0783] and moaA [b0781].
- S-Adenosyl-L-methionine + Prephenate => Carboxy-S-adenosyl-L-methionine + H2O + Phenylpyruvate in the cytosol. Carboxy-S-adenosyl-L-methionine synthase, encoded by cmoA [b1870].
- D-Ribulose 5-phosphate => 3,4-dihydroxy-2-butanone 4-phosphate + Formate + H+ in the cytosol. 3,4-Dihydroxy-2-butanone-4-phosphate synthase (EC 4.1.99.12), encoded by ribB [b3041].
- 4-(1-D-Ribitylamino)-5-aminouracil + 3,4-dihydroxy-2-butanone 4-phosphate => 6,7-Dimethyl-8-(1-D-ribityl)lumazine + 2 H2O + Phosphate in the cytosol. Riboflavin synthase (EC 2.5.1.78, 2.5.1.9), encoded by ribE [b0415].
- 2 6,7-Dimethyl-8-(1-D-ribityl)lumazine => 4-(1-D-Ribitylamino)-5-aminouracil + Riboflavin in the cytosol. Riboflavin synthase (EC 2.5.1.9), encoded by ribC [b1662].
- H+ + NADPH + Riboflavin => NADP+ + Reduced riboflavin in the cytosol. Flavin reductase (EC 1.5.1.30, 1.5.1.41), encoded by fre [b3844] or (cysJ [b2764] and cysI [b2763]).
- H+ + NADH + Riboflavin => NAD+ + Reduced riboflavin in the cytosol. Flavin reductase (NAD) (EC 1.5.1.36, 1.5.1.41), encoded by fre [b3844].
- ATP + Riboflavin => ADP + FMN + H+ in the cytosol. Riboflavin kinase (EC 2.7.1.26), encoded by ribF [b0025].
- ATP + FMN + H+ => FAD + Diphosphate in the cytosol. FMN adenylyltransferase (EC 2.7.7.2), encoded by ribF [b0025].
- FMN + H+ + NADH => Reduced FMN + NAD+ in the cytosol. FMN reductase (EC 1.5.1.-, 1.5.1.36, 1.5.1.39), encoded by ssuE [b0937] or fre [b3844].
- FMN + H+ + NADPH => Reduced FMN + NADP+ in the cytosol. FMN reductase (EC 1.5.1.-, 1.5.1.38, 1.5.1.39), encoded by fre [b3844] or ssuE [b0937] or (cysJ [b2764] and cysI [b2763]).
- 2,3-dihydroxybenzoylserine + H2O => 2,3-Dihydroxybenzoate + L-Serine in the cytosol. 2,3-dihydroxybenzoylserine hydrolase, no gene assigned.
- 2,3-Dihydro-2,3-dihydroxybenzoate + NAD+ <=> 2,3-Dihydroxybenzoate + H+ + NADH in the cytosol. 2,3-dihydro-2,3-dihydroxybenzoate dehydrogenase (EC 1.3.1.28), encoded by entA [b0596].
- 2,3-Dihydroxybenzoate + ATP + H+ => (2,3-Dihydroxybenzoyl)adenylate + Diphosphate in the cytosol. 2,3-dihydroxybenzoate adenylate synthase (EC 2.7.7.58), encoded by entE [b0594].
- 3 (2,3-Dihydroxybenzoyl)adenylate + 3 L-seryl-AMP => 6 AMP + Enterochelin + 9 H+ in the cytosol. Enterochelin synthase, encoded by entD [b0583].
- ATP + H+ + L-Serine <=> Diphosphate + L-seryl-AMP in the cytosol. (L-seryl)adenylate synthase, encoded by entF [b0586].
- ATP + 1-deoxy-D-xylulose => ADP + 1-deoxy-D-xylulose 5-phosphate + H+ in the cytosol. 1-Deoxy-D-xylulose kinase (EC 2.7.1), encoded by xylB [b3564].
- D-Erythrose 4-phosphate + H2O + NAD+ <=> 4-Phospho-D-erythronate + 2 H+ + NADH in the cytosol. Erythrose 4-phosphate dehydrogenase (EC 1.2.1.72), encoded by epd [b2927] or gapA [b1779].
- 4-Phospho-D-erythronate + NAD+ <=> H+ + NADH + 2-Oxo-3-hydroxy-4-phosphobutanoate in the cytosol. Erythronate 4-phosphate (4per) dehydrogenase (EC 1.1.1.290), encoded by pdxB [b2320].
- FAD + H+ + NADH => FADH2 + NAD+ in the cytosol. FAD reductase (EC 1.5.1.36, 1.5.1.37, 1.5.1.45), encoded by fre [b3844].
- FAD + H+ + NADPH => FADH2 + NADP+ in the cytosol. FAD reductase (EC 1.5.1.30, 1.5.1.45), encoded by cysJ [b2764] and cysI [b2763].
- ATP + GDP => AMP + H+ + Guanosine 3',5'-bis(diphosphate) in the cytosol. GDP diphosphokinase (EC 2.7.6.5), encoded by relA [b2784] or spoT [b3650].
- H2O + Guanosine 3',5'-bis(diphosphate) => GDP + Diphosphate in the cytosol. Guanosine-3',5'-bis(diphosphate) 3'-diphosphatase (EC 3.1.7.2), encoded by spoT [b3650].
- Reduced glutathione + H2O => Cys Gly + L-Glutamate in the periplasm. Glutathione hydralase (periplasmic) (EC 3.4.19, 3.4.19.13), encoded by ggt [b3447].
- GTP + H2O => 2-Amino-4-hydroxy-6-(erythro-1,2,3-trihydroxypropyl)dihydropteridine triphosphate + Formate + H+ in the cytosol. GTP cyclohydrolase I (EC 3.5.4.16), encoded by folE [b2153].
- 2-Amino-4-hydroxy-6-(erythro-1,2,3-trihydroxypropyl)dihydropteridine triphosphate + H2O => Acetaldehyde + 6-carboxy-5,6,7,8-tetrahydropterin + H+ + Inorganic triphosphate in the cytosol. 6-carboxy-5,6,7,8-tetrahydropterin synthase (EC 4.1.2.50), encoded by queD [b2765].
- 6-carboxy-5,6,7,8-tetrahydropterin + H+ => 7-deaza-7-carboxyguanine + Ammonium in the cytosol. 7-deaza-7-carboxyguanine synthase (EC 4.3.99.3), no gene assigned.
- ATP + 7-deaza-7-carboxyguanine + Ammonium => ADP + H2O + H+ + Phosphate + 7-cyano-7-carbaguanine in the cytosol. 7-cyano-7-carbaguanine synthase (EC 6.3.4.20), encoded by queC [b0444].
- 3 H+ + 2 NADPH + 7-cyano-7-carbaguanine => 2 NADP+ + 7-aminomethyl-7-deazaguanine in the cytosol. 7-cyano-7-deazaguanine reductase (EC 1.7.1.13), encoded by queF [b2794].
- 2-Amino-4-hydroxy-6-(erythro-1,2,3-trihydroxypropyl)dihydropteridine triphosphate <=> Dihydromonapterin-triphosphate in the cytosol. Dihydroneopterin triphosphate 2'-epimerase (EC 5.1.99.), encoded by folX [b2303].
- 2-Amino-4-hydroxy-6-(erythro-1,2,3-trihydroxypropyl)dihydropteridine triphosphate + H2O => Dihydroneopterin monophosphate + H+ + Diphosphate in the cytosol. Dihydroneopterin triphosphate pyrophosphatase (EC 3.6.1.67), encoded by nudB [b1865] or mutT [b0099].
- Dihydroneopterin monophosphate + H2O => Dihydroneopterin + Phosphate in the cytosol. Dihydroneopterin monophosphate dephosphorylase (EC 3.6.1, 3.6.1.-), no gene assigned.
- Dihydroneopterin <=> 6-hydroxymethyl dihydropterin + Glycolaldehyde in the cytosol. Dihydroneopterin aldolase reversible (EC 4.1.2.25), encoded by folB [b3058].
- 6-hydroxymethyl dihydropterin + ATP => 6-hydroxymethyl-dihydropterin pyrophosphate + AMP + H+ in the cytosol. 6-hydroxymethyl-dihydropterin pyrophosphokinase (EC 2.7.6.3), encoded by folK [b0142].
- Dihydroneopterin <=> Dihydromonapterin in the cytosol. Dihydroneopterin epimerase, encoded by folB [b3058].
- Dihydromonapterin + H+ + NADPH => NADP+ + Tetrahydromonapterin in the cytosol. Dihydromonapterin reductase, encoded by folM [b1606].
- GTP + 3 H2O => 2,5-Diamino-6-(ribosylamino)-4-(3H)-pyrimidinone 5'-phosphate + Formate + 2 H+ + Diphosphate in the cytosol. GTP cyclohydrolase II (25drapp) (EC 3.5.4.25), encoded by ribA [b1277].
- 2,5-Diamino-6-(ribosylamino)-4-(3H)-pyrimidinone 5'-phosphate + H2O + H+ => 5-Amino-6-(5'-phosphoribosylamino)uracil + Ammonium in the cytosol. Diaminohydroxyphosphoribosylaminopryrimidine deaminase (25drapp) (EC 3.5.4.26), encoded by ribD [b0414].
- 5-Amino-6-(5'-phosphoribosylamino)uracil + H+ + NADPH => 5-Amino-6-(5'-phosphoribitylamino)uracil + NADP+ in the cytosol. 5-amino-6-(5-phosphoribosylamino)uracil reductase (EC 1.1.1.193), encoded by ribD [b0414].
- 5-Amino-6-(5'-phosphoribitylamino)uracil + H2O => 4-(1-D-Ribitylamino)-5-aminouracil + Phosphate in the cytosol. Pyrimidine phosphatase (EC 3.1.3.-, 3.1.3.104), encoded by ybjI [b0844] or yigB [b3812].
- ATP + GTP => AMP + Guanosine 3'-diphosphate 5'-triphosphate + H+ in the cytosol. GTP diphosphokinase (EC 2.7.6.5), encoded by relA [b2784].
- Guanosine 3'-diphosphate 5'-triphosphate + H2O => GTP + Diphosphate in the cytosol. Guanosine 3'-diphosphate 5'-triphosphate 3'-diphosphatase (EC 3.1.7.2), encoded by spoT [b3650].
- Guanosine 3'-diphosphate 5'-triphosphate + H2O => H+ + Phosphate + Guanosine 3',5'-bis(diphosphate) in the cytosol. Guanosine-5'-triphosphate,3'-diphosphate diphosphatase (EC 3.6.1.11, 3.6.1.40), encoded by gpp [b3779].
- 4-Methyl-5-(2-hydroxyethyl)-thiazole + ATP => 4-Methyl-5-(2-phosphoethyl)-thiazole + ADP + H+ in the cytosol. Hydroxyethylthiazole kinase (EC 2.7.1.50), encoded by thiM [b2104].
- 4-Amino-5-hydroxymethyl-2-methylpyrimidine + ATP => 4-Amino-2-methyl-5-phosphomethylpyrimidine + ADP + H+ in the cytosol. Hydroxymethylpyrimidine kinase (ATP) (EC 2.7.1.49), encoded by thiD [b2103] or pdxK [b2418].
- Chorismate => Isochorismate in the cytosol. Isochorismate synthase (EC 5.4.4.2), encoded by entC [b0593].
- Chorismate <=> Isochorismate in the cytosol. Isochorismate synthase (EC 5.4.4.2), encoded by menF [b2265].
- H2O + Isochorismate => 2,3-Dihydro-2,3-dihydroxybenzoate + Pyruvate in the cytosol. Isochorismatase (EC 3.3.2.1), encoded by entB [b0595].
- ATP + Lipoate => Lipoyl-AMP + Diphosphate in the cytosol. Lipoate-ATP adenylate transferase (EC 2.7.7.63, 6.3.1.20), encoded by lplA [b4386].
- Lipoyl-AMP => AMP + Lipoate (protein bound) in the cytosol. Lipoyl-adenylate protein ligase, encoded by lplA [b4386].
- H+ + Octanoyl-ACP (n-C8:0ACP) => Acyl carrier protein + Octanoate (protein bound) in the cytosol. Lipoyl(octanoyl) transferase, encoded by lipB [b0630].
- S-Adenosyl-L-methionine + Malonyl CoA => S-Adenosyl-L-homocysteine + Malonyl-CoA methyl ester in the cytosol. Malonyl-CoA methyltransferase, encoded by bioC [b0777].
- H+ + Malonyl-[acyl-carrier protein] + Malonyl-CoA methyl ester => CO2 + CoA + 3-Oxo-glutaryl-[acyl-carrier protein] methyl ester in the cytosol. 3-Oxo-glutaryl-[ACP] methyl ester synthase, encoded by fabH [b1091].
- H+ + NADPH + 3-Oxo-glutaryl-[acyl-carrier protein] methyl ester => 3-Hydroxyglutaryl-[acyl-carrier protein] methyl ester + NADP+ in the cytosol. 3-Oxo-glutaryl-[ACP] methyl ester reductase, encoded by fabG [b1093].
- 3-Hydroxyglutaryl-[acyl-carrier protein] methyl ester => Enoylglutaryl-[acyl-carrier protein] methyl ester + H2O in the cytosol. 3-Oxo-glutaryl-[ACP] methyl ester dehydratase (EC 4.2.1.59), encoded by fabZ [b0180].
- Enoylglutaryl-[acyl-carrier protein] methyl ester + H+ + NADPH => Glutaryl-[acyl-carrier protein] methyl ester + NADP+ in the cytosol. Enoylglutaryl-[ACP] methyl ester reductase (EC 1.3.1.10), encoded by fabI [b1288].
- Glutaryl-[acyl-carrier protein] methyl ester + H+ + Malonyl-[acyl-carrier protein] => Acyl carrier protein + CO2 + 3-Oxo-pimeloyl-[acyl-carrier protein] methyl ester in the cytosol. 3-Oxo-pimeloyl-[ACP] methyl ester synthase, encoded by fabB [b2323].
- H+ + NADPH + 3-Oxo-pimeloyl-[acyl-carrier protein] methyl ester => 3-Hydroxypimeloyl-[acyl-carrier protein] methyl ester + NADP+ in the cytosol. 3-Oxo-pimeloyl-[ACP] methyl ester reductase, encoded by fabG [b1093].
- 3-Hydroxypimeloyl-[acyl-carrier protein] methyl ester => Enoylpimeloyl-[acyl-carrier protein] methyl ester + H2O in the cytosol. 3-Oxo-pimeloyl-[ACP] methyl ester dehydratase (EC 4.2.1.59), encoded by fabZ [b0180].
- Enoylpimeloyl-[acyl-carrier protein] methyl ester + H+ + NADPH => NADP+ + Pimeloyl-[acyl-carrier protein] methyl ester in the cytosol. Enoylpimeloyl-[ACP] methyl ester reductase (EC 1.3.1.10), encoded by fabI [b1288].
- H2O + Pimeloyl-[acyl-carrier protein] methyl ester => Methanol + Pimeloyl-[acyl-carrier protein] in the cytosol. Pimeloyl-[ACP] methyl ester esterase (EC 3.1.1.85), encoded by bioH [b3412].
- 3-Methyl-2-oxobutanoate + H2O + 5,10-Methylenetetrahydrofolate => 2-Dehydropantoate + 5,6,7,8-Tetrahydrofolate in the cytosol. 3-methyl-2-oxobutanoate hydroxymethyltransferase (EC 2.1.2.11), encoded by panB [b0134].
- 2-Dehydropantoate + H+ + NADPH => NADP+ + (R)-Pantoate in the cytosol. 2-dehydropantoate 2-reductase (EC 1.1.1.169), encoded by panE [b0425] or ilvC [b3774].
- H2O + NAD+ => AMP + 2 H+ + NMN in the cytosol. NAD diphosphatase (EC 3.6.1.22, 3.6.1.9), encoded by nudC [b3996] or ligA [b2411].
- ATP + H+ + NMN => NAD+ + Diphosphate in the cytosol. Nicotinamide-nucleotide adenylyltransferase (EC 2.7.7.1, 2.7.7.18), encoded by nadR [b4390] or nadD [b0639].
- H2O + NMN => Ammonium + Nicotinate D-ribonucleotide in the cytosol. Nicotinamide-nucleotide amidase (EC 3.5.1.42), encoded by pncC [b2700].
- H2O + NMN => H+ + Nicotinamide + Alpha-D-Ribose 5-phosphate in the cytosol. NMN nucleosidase (EC 3.2.2.14), no gene assigned.
- H2O + Nicotinamide => Nicotinate + Ammonium in the cytosol. Nicotinamidase (EC 3.5.1.19), encoded by pncA [b1768].
- ATP + NAD+ => ADP + H+ + NADP+ in the cytosol. NAD kinase (EC 2.7.1.23), encoded by nadK [b2615].
- H2O + NAD+ => ADPribose + H+ + Nicotinamide in the cytosol. NAD nucleosidase (EC 3.2.2.5, 3.2.2.6, 3.5.1.-), no gene assigned.
- H2O + NADP+ => NAD+ + Phosphate in the cytosol. NADP phosphatase (EC 3.1.3.-, 3.1.3.1, 3.1.3.2), no gene assigned.
- ATP + Deamino-NAD+ + Ammonium => AMP + H+ + NAD+ + Diphosphate in the cytosol. NAD synthase (nh3) (EC 6.3.1.5, 6.3.5.1), encoded by nadE [b1740].
- ATP + H+ + Octanoate (n-C8:0) => AMP + Octanoate (protein bound) + Diphosphate in the cytosol. Octanoate non-lipoylated apo domain ligase, encoded by lplA [b4386].
- ATP + Thiamin => ADP + H+ + Thiamin monophosphate in the cytosol. Thiamine kinase (EC 2.7.1.89), encoded by thiK [b1106].
- S-Adenosyl-L-methionine + NADPH + L-Tyrosine => P-Cresol + 5'-Deoxyadenosine + Dehydroglycine + H+ + L-Methionine + NADP+ in the cytosol. Tyrosine lyase (EC 4.1.99.19), encoded by thiG [b3991].